Xenobiotics metabolism in an organism or community that the file does not name
Subsystem of Skeletal Muscle ['T3(81438)'] (ACabbia/tissueModels-distance), a genome-scale metabolic model of an organism or community that the file does not name. It holds 5 reactions and 1 gene.
The model file names no subsystems; reactions are grouped by the subsystem or pathway that their identifiers have in BiGG, VMH, KEGG or MetaCyc, so a group may be only a fragment of its pathway.

- Benzo[a]pyrene-2,3-oxide + water ⇌ Benzo[a]pyrene-2,3-diol in the endoplasmic reticulum. RN0021, encoded by HGNC:3401.
- Benzo[a]pyrene-4,5-oxide + water ⇌ Benzo[a]pyrene-4,5-diol in the endoplasmic reticulum. RN0022, encoded by HGNC:3401.
- Benzo[a]pyrene-9,10-oxide + water ⇌ Benzo[a]pyrene-9,10-diol in the endoplasmic reticulum. RN0023, encoded by HGNC:3401.
- 7,12-Dimethylbenz[a]anthracene-3,4-oxide + water ⇌ 7,12-Dimethylbenz[a]anthracene-3,4-diol in the endoplasmic reticulum. RN0028, encoded by HGNC:3401.
- Dibenzo[a,l]pyrene-11,12-epoxide + water ⇌ Dibenzo[a,l]pyrene-11,12-diol in the endoplasmic reticulum. RN0031, encoded by HGNC:3401.